1260222.3 (emmamglass/PATHGENN): Fatty acid biosynthesis
Organism: Chlamydia trachomatis IU824
38 reactions and 9 genes.
The model file names no subsystems; reactions are grouped by the subsystem or pathway that their identifiers have in BiGG, VMH, KEGG or MetaCyc, so a group may be only a fragment of its pathway.
The model names genes by KEGG entries, such as ctrp:L11322_00105. These are probably homologs, not this organism's own genes.

1. C-acyltransferase(decarboxylating, oxoacyl- and enoyl-reducing), EC 1.3.1.9, 2.3.1.86
   Myristoyl-ACP + NAD <-> (2E)-Tetradecenoyl-[acp] + NADH + 2 H+  (cytosol)
   Genes: ctrp:L11322_00105

2. C-acyltransferase(decarboxylating, oxoacyl- and enoyl-reducing and, EC 1.3.1.10, 2.3.1.85
   NADP + Myristoyl-ACP <-> NADPH + 2 H+ + (2E)-Tetradecenoyl-[acp]  (cytosol)
   Genes: ctrp:L11322_00105

3. Fatty-Acid Synthase, EC 2.3.1.85, 2.3.1.86, 4.2.1.59
   HMA <-> H2O + (2E)-Tetradecenoyl-[acp]  (cytosol)
   Genes: ctr:CT_532

4. ACCOACr, EC 6.4.1.2
   Acetyl-CoA + H2CO3 + ATP -> ADP + Phosphate + H+ + Malonyl-CoA  (cytosol)
   Genes: ctrd:SOTOND1_00275 or ctrd:SOTOND1_00126 or ctr:CT_293 or ctrd:SOTOND1_00125

5. FabD, EC 2.3.1.39, 2.3.1.85, 2.3.1.86
   Malonyl-CoA + H+ + ACP <-> CoA + Malonyl-acyl-carrierprotein-  (cytosol)
   Genes: ctrd:SOTOND1_00248

6. 3-oxo-hexanoyl-[acyl-carrier protein] synthase, EC 2.3.1.179, 2.3.1.180, 2.3.1.41
   Butyryl-ACP + Malonyl-acyl-carrierprotein- <-> CO2 + 3-Oxohexanoyl-[acp] + ACP  (cytosol)
   Genes: ctr:CT_770

7. 3-Hydroxyhexanoyl-[Acyl-Carrier Protein] Reductase, EC 1.1.1.100, 2.3.1.85, 2.3.1.86
   D-3-Hydroxyhexanoyl-[acp] + NADP <-> 3-Oxohexanoyl-[acp] + NADPH  (cytosol)
   Genes: ctrd:SOTOND1_00247

8. 3-oxoacyl-[acyl-carrier-protein] synthase, EC 2.3.1.179, 2.3.1.180, 2.3.1.41
   Myristoyl-ACP + Malonyl-acyl-carrierprotein- <-> CO2 + 3-oxohexadecanoyl-acp + ACP  (cytosol)
   Genes: ctr:CT_770

9. (3R)-3-Hydroxypalmitoyl-[acyl-carrier-protein]:NADP+ oxidoreductase, EC 1.1.1.100, 2.3.1.85, 2.3.1.86
   R-3-hydroxypalmitoyl-acyl-carrierprotein- + NADP + 2 H+ <-> 3-oxohexadecanoyl-acp + NADPH  (cytosol)
   Genes: ctrd:SOTOND1_00247

10. 3-oxo-decanoyl-[acyl-carrier protein] synthase, EC 2.3.1.179, 2.3.1.180, 2.3.1.41
   Octanoyl-ACP + Malonyl-acyl-carrierprotein- <-> CO2 + 3-oxodecanoyl-acp + ACP  (cytosol)
   Genes: ctr:CT_770

11. (3R)-3-Hydroxydecanoyl-[acyl-carrier-protein]:NADP+ oxidoreductase, EC 1.1.1.100, 2.3.1.85, 2.3.1.86
   (R)-3-Hydroxydecanoyl-[acyl-carrier protein] + NADP <-> 3-oxodecanoyl-acp + NADPH + H+  (cytosol)
   Genes: ctrd:SOTOND1_00247

12. Beta-Ketoacyl-Acp Synthetase, EC 2.3.1.179, 2.3.1.180, 2.3.1.41
   Dodecanoyl-ACP + Malonyl-acyl-carrierprotein- <-> CO2 + 3-oxotetradecanoyl-acp + ACP  (cytosol)
   Genes: ctr:CT_770

13. 3-Oxo-Meristoyl-[Acyl-Carrier Protein] Reductase, EC 1.1.1.100, 2.3.1.85, 2.3.1.86
   HMA + NADP <-> 3-oxotetradecanoyl-acp + NADPH  (cytosol)
   Genes: ctrd:SOTOND1_00247

14. 3-oxo-octanoyl-[acyl-carrier protein] synthase, EC 2.3.1.179, 2.3.1.180, 2.3.1.41
   H+ + Hexanoyl-ACP + Malonyl-acyl-carrierprotein- <-> CO2 + 3-oxooctanoyl-acp + ACP  (cytosol)
   Genes: ctr:CT_770

15. (3R)-3-Hydroxyoctanoyl-[acyl-carrier-protein]:NADP+ oxidoreductase, EC 1.1.1.100, 2.3.1.85, 2.3.1.86
   (R)-3-Hydroxyoctanoyl-[acyl-carrier protein] + NADP <-> 3-oxooctanoyl-acp + NADPH + H+  (cytosol)
   Genes: ctrd:SOTOND1_00247

16. Acetoacetyl-[Acyl-Carrier Protein] Synthase, EC 2.3.1.179, 2.3.1.180, 2.3.1.41
   Acetyl-ACP + Malonyl-acyl-carrierprotein- <-> CO2 + Acetoacetyl-ACP + ACP  (cytosol)
   Genes: ctr:CT_770

17. (3R)-3-Hydroxybutanoyl-[acyl-carrier protein]:NADP+ oxidoreductase, EC 1.1.1.100, 2.3.1.85, 2.3.1.86
   (R)-3-Hydroxybutanoyl-[acyl-carrier protein] + NADP <-> Acetoacetyl-ACP + NADPH  (cytosol)
   Genes: ctrd:SOTOND1_00247

18. 3-oxo-dodecanoyl-[acyl-carrier protein] synthase, EC 2.3.1.179, 2.3.1.180, 2.3.1.41
   Decanoyl-ACP + Malonyl-acyl-carrierprotein- <-> CO2 + 3-oxododecanoyl-acp + ACP  (cytosol)
   Genes: ctr:CT_770

19. 3-Oxo-Dodecanoyl-[Acyl-Carrier Protein] Reductase, EC 1.1.1.100, 2.3.1.85, 2.3.1.86
   D-3-Hydroxydodecanoyl-[acp] + NADP <-> 3-oxododecanoyl-acp + NADPH  (cytosol)
   Genes: ctrd:SOTOND1_00247

20. 3-Oxoacyl-[Acyl-Carrier-Protein] Synthase Homolog, EC 2.3.1.-, 2.3.1.179, 2.3.1.41
   H+ + hexadecanoyl-acp + Malonyl-acyl-carrierprotein- <-> 3-Oxostearoyl-[acp] + CO2 + ACP  (cytosol)
   Genes: ctr:CT_770

21. Fatty-Acid Synthase, EC 2.3.1.85, 2.3.1.86, 4.2.1.58
   (R)-3-Hydroxyoctanoyl-[acyl-carrier protein] <-> H2O + (2E)-Octenoyl-[acp]  (cytosol)
   Genes: ctr:CT_532

22. Enoyl-[Acyl-Carrier-Protein] Reductase (Nadph) (N-C8:0), EC 1.3.1.10, 1.3.1.39, 2.3.1.85
   (2E)-Octenoyl-[acp] + NADPH + H+ <-> Octanoyl-ACP + NADP  (cytosol)
   Genes: ctrp:L11322_00105

23. Trans Oct-2-Enoyl-[Acp] Reductase, EC 1.3.1.9, 2.3.1.86
   NAD + Octanoyl-ACP <-> NADH + H+ + (2E)-Octenoyl-[acp]  (cytosol)
   Genes: ctrp:L11322_00105

24. Fatty-Acid Synthase, EC 2.3.1.85, 2.3.1.86, 4.2.1.58
   D-3-Hydroxyhexanoyl-[acp] <-> H2O + (2E)-Hexenoyl-[acp]  (cytosol)
   Genes: ctr:CT_532

25. Enoyl-[Acyl-Carrier-Protein] Reductase (Nadph) (N-C6:0), EC 1.3.1.10, 1.3.1.39, 2.3.1.85
   (2E)-Hexenoyl-[acp] + NADPH + H+ <-> Hexanoyl-ACP + NADP  (cytosol)
   Genes: ctrp:L11322_00105

26. Trans Hex-2-Enoyl-[Acp]-Reductase, EC 1.3.1.9, 2.3.1.86
   NAD + Hexanoyl-ACP <-> NADH + H+ + (2E)-Hexenoyl-[acp]  (cytosol)
   Genes: ctrp:L11322_00105

27. Fatty-Acid Synthase, EC 2.3.1.85, 2.3.1.86, 4.2.1.58
   (R)-3-Hydroxydecanoyl-[acyl-carrier protein] <-> H2O + H+ + (2E)-Decenoyl-[acp]  (cytosol)
   Genes: ctr:CT_532

28. 2enoyl-acp reductase (c10:0), EC 1.3.1.9, 2.3.1.86
   Decanoyl-ACP + NAD <-> (2E)-Decenoyl-[acp] + NADH + 2 H+  (cytosol)
   Genes: ctrp:L11322_00105

29. Enoyl-[Acyl-Carrier-Protein] Reductase (Nadph) (N-C10:0), EC 1.3.1.10, 2.3.1.85
   NADPH + 2 H+ + (2E)-Decenoyl-[acp] <-> NADP + Decanoyl-ACP  (cytosol)
   Genes: ctrp:L11322_00105

30. Crotonoyl-[Acyl-Carrier-Protein] Hydratase, EC 4.2.1.58
   (R)-3-Hydroxybutanoyl-[acyl-carrier protein] <-> H2O + But-2-enoyl-[acyl-carrier protein]  (cytosol)
   Genes: ctr:CT_532

31. 2enoyl-acp reductase (c4:0), EC 1.3.1.9, 2.3.1.86
   Butyryl-ACP + NAD <-> But-2-enoyl-[acyl-carrier protein] + NADH + 2 H+  (cytosol)
   Genes: ctrp:L11322_00105

32. Enoyl-[Acyl-Carrier-Protein] Reductase (Nadph) (N-C4:0), EC 1.3.1.10
   NADPH + 2 H+ + But-2-enoyl-[acyl-carrier protein] <-> NADP + Butyryl-ACP  (cytosol)
   Genes: ctrp:L11322_00105

33. Fatty-Acid Synthase, EC 2.3.1.85, 2.3.1.86, 4.2.1.58
   D-3-Hydroxydodecanoyl-[acp] <-> H2O + (2E)-Dodecenoyl-[acp]  (cytosol)
   Genes: ctr:CT_532

34. Trans Dodec-2-Enoyl-[Acp] Reductase, EC 1.3.1.9, 2.3.1.86
   Dodecanoyl-ACP + NAD <-> (2E)-Dodecenoyl-[acp] + NADH + 2 H+  (cytosol)
   Genes: ctrp:L11322_00105

35. Enoyl-[Acyl-Carrier-Protein] Reductase (Nadph) (N-C12:0), EC 1.3.1.10, 1.3.1.39, 2.3.1.85
   NADPH + 2 H+ + (2E)-Dodecenoyl-[acp] <-> NADP + Dodecanoyl-ACP  (cytosol)
   Genes: ctrp:L11322_00105

36. Fatty-Acid Synthase, EC 2.3.1.85, 2.3.1.86, 4.2.1.61
   2 H+ + R-3-hydroxypalmitoyl-acyl-carrierprotein- <-> H2O + (2E)-Hexadecenoyl-[acp]  (cytosol)
   Genes: ctr:CT_532

37. Hexadecanoyl-[Acyl-Carrier Protein:Malonyl-Coa, EC 1.3.1.10, 2.3.1.85
   (2E)-Hexadecenoyl-[acp] + NADPH + H+ <-> hexadecanoyl-acp + NADP  (cytosol)
   Genes: ctrp:L11322_00105

38. 2enoyl-acp reductase (c16:0), EC 1.3.1.9, 2.3.1.86
   NAD + hexadecanoyl-acp <-> NADH + H+ + (2E)-Hexadecenoyl-[acp]  (cytosol)
   Genes: ctrp:L11322_00105

Genes: ctrp:L11322_00105, ctrd:SOTOND1_00248, ctrd:SOTOND1_00275, ctrd:SOTOND1_00126, ctr:CT_293, ctrd:SOTOND1_00125, ctrd:SOTOND1_00247, ctr:CT_532, ctr:CT_770